One subsystem of filtered-Reactions.tbl (DriesClose/Validation-PaRMMoSaHN), a genome-scale metabolic model of an organism or community that the file does not name: 21 reactions and 4 genes.

1. ATP:2'-deoxy-5-hydroxymethylcytidine-5'-diphosphate phosphotransferase, EC 2.7.4.6
   ATP + 2'-Deoxy-5-hydroxymethylcytidine-5'-diphosphate <=> ADP + 2'-Deoxy-5-hydroxymethylcytidine-5'-triphosphate  (cytosol)
   Genes: NOEMGP_16245

2. ATP:UDP phosphotransferase, EC 2.7.4.6
   ATP + UDP <=> ADP + UTP  (cytosol)
   Genes: NOEMGP_16245

3. Anaerobic Uridine desoxribonucleotide-triphosphate reductase, EC 1.1.98.6
   H+ + UTP + Formate => CO2 + H2O + dUTP  (cytosol)
   Genes: NOEMGP_05340 or NOEMGP_05855

4. ATP:dUDP phosphotransferase, EC 2.7.4.6
   ATP + dUDP <=> ADP + dUTP  (cytosol)
   Genes: NOEMGP_16245

5. ATP:GDP phosphotransferase, EC 2.7.4.6
   ATP + GDP <=> ADP + GTP  (cytosol)
   Genes: NOEMGP_16245

6. ATP:nucleoside-diphosphate phosphotransferase, EC 2.7.4.6
   ATP + NDP <=> ADP + NTP  (cytosol)
   Genes: NOEMGP_16245

7. ATP:CDP phosphotransferase, EC 2.7.4.6
   ATP + CDP <=> ADP + CTP  (cytosol)
   Genes: NOEMGP_16245

8. Anaerobic Cytosine desoxribonucleotide-triphosphate reductase, EC 1.1.98.6
   H+ + Formate + CTP => CO2 + H2O + dCTP  (cytosol)
   Genes: NOEMGP_05340 or NOEMGP_05855

9. ATP:dCDP phosphotransferase, EC 2.7.4.6
   ATP + dCDP <=> ADP + dCTP  (cytosol)
   Genes: NOEMGP_16245

10. ATP:IDP phosphotransferase, EC 2.7.4.6
   ATP + IDP <=> ADP + ITP  (cytosol)
   Genes: NOEMGP_16245

11. ATP:dTDP phosphotransferase, EC 2.7.4.6
   ATP + dTDP <=> ADP + TTP  (cytosol)
   Genes: NOEMGP_16245

12. ATP:dIDP phosphotransferase, EC 2.7.4.6
   ATP + dIDP <=> ADP + dITP  (cytosol)
   Genes: NOEMGP_16245

13. Anaerobic Adenosine desoxribonucleotide-triphosphate reductase, EC 1.1.98.6
   H+ + ATP + Formate => CO2 + H2O + dATP  (cytosol)
   Genes: NOEMGP_05340 or NOEMGP_05855

14. ATP:dADP phosphotransferase, EC 2.7.4.6
   ATP + dADP <=> ADP + dATP  (cytosol)
   Genes: NOEMGP_16245

15. Anaerobic Guanine desoxribonucleotide-triphosphate reductase, EC 1.1.98.6
   H+ + Formate + GTP => CO2 + H2O + dGTP  (cytosol)
   Genes: NOEMGP_05340 or NOEMGP_05855

16. ATP:dGDP phosphotransferase, EC 2.7.4.6
   ATP + dGDP <=> ADP + dGTP  (cytosol)
   Genes: NOEMGP_16245

17. 2'-Deoxyadenosine 5'-diphosphate:oxidized-thioredoxin 2'-oxidoreductase, EC 1.17.4.1
   ADP + trdrd => H2O + dADP + trdox  (cytosol)
   Genes: NOEMGP_02155

18. 2'-Deoxyribonucleoside diphosphate:oxidized-thioredoxin 2'-oxidoreductase, EC 1.17.4.1
   H2O + trdox + 2'-Deoxyribonucleoside diphosphate <=> trdrd + Ribonucleoside diphosphate  (cytosol)
   Genes: NOEMGP_02155

19. 2'-Deoxyguanosine 5'-diphosphate:oxidized-thioredoxin 2'-oxidoreductase, EC 1.17.4.1
   GDP + trdrd => H2O + dGDP + trdox  (cytosol)
   Genes: NOEMGP_02155

20. 2'-Deoxyuridine 5'-diphosphate:oxidized-thioredoxin 2'-oxidoreductase, EC 1.17.4.1
   UDP + trdrd => H2O + dUDP + trdox  (cytosol)
   Genes: NOEMGP_02155

21. 2'-Deoxycytidine diphosphate:oxidized-thioredoxin 2'-oxidoreductase, EC 1.17.4.1
   CDP + trdrd => H2O + dCDP + trdox  (cytosol)
   Genes: NOEMGP_02155

Genes: NOEMGP_16245, NOEMGP_02155, NOEMGP_05340, NOEMGP_05855

Subsystem: guanosine deoxyribonucleotides de novo biosynthesis II